One subsystem of KBase model GCF_000011965.2, a genome-scale metabolic model of Ruegeria pomeroyi DSS-3: 3 reactions and 4 genes.
The model file names no subsystems; reactions are grouped by the subsystem or pathway that their identifiers have in BiGG, VMH, KEGG or MetaCyc, so a group may be only a fragment of its pathway.

1. Glycolate oxidase
   Glycolate + Ubiquinone-8 <-> Glyoxalate + Ubiquinol-8  (cytosol)
   Genes: SPO_RS17625 and SPO_RS17620 and SPO_RS17615 and SPO_RS22315

2. Glycolate oxidase
   Glycolate + Menaquinone 8 -> Glyoxalate + Menaquinol 8  (cytosol)
   Genes: SPO_RS17625 and SPO_RS17620 and SPO_RS17615 and SPO_RS22315

3. Glycolate oxidase
   Glycolate + 2-Demethylmenaquinone 8 -> Glyoxalate + 2-Demethylmenaquinol 8  (cytosol)
   Genes: SPO_RS17625 and SPO_RS17620 and SPO_RS17615 and SPO_RS22315

Subsystem: Alternate Carbon Metabolism